One subsystem of P_capillosus (behzadk/ParaGEM), a genome-scale metabolic model of an organism or community that the file does not name: 12 reactions and 15 genes.
The model file names no subsystems; reactions are grouped by the subsystem or pathway that their identifiers have in BiGG, VMH, KEGG or MetaCyc, so a group may be only a fragment of its pathway.

reaction | equation | compartment | EC | gene rule | PMID
Aspartate kinase | L-Aspartate + ATP <-> 4-Phospho-L-aspartate + ADP | cytosol | 2.7.2.4 | EDM98050_1 | -
L-allo-threonine dehydrogenase | L-Allo-threonine + NADP+ <-> L-2-Amino-3-oxobutanoate + H+ + NADPH | cytosol | 1.1.1.381 | - | -
Homoserine dehydrogenase (NADPH) | L-Homoserine + NADP+ <-> L-Aspartate 4-semialdehyde + H+ + NADPH | cytosol | 1.1.1.3 | EDM98051_1 | -
Dihydrodipicolinate synthase | L-Aspartate 4-semialdehyde + Pyruvate -> 2,3-Dihydrodipicolinate + H+ + 2 H2O | cytosol | - | EDN00243_1 | -
Dihydrodipicolinate reductase (NADPH) | 2,3-Dihydrodipicolinate + H+ + NADPH -> NADP+ + 2,3,4,5-Tetrahydrodipicolinate | cytosol | 1.3.1.26 | EDN00244_1 | -
Tetrahydrodipicolinate succinylase | H2O + Succinyl-CoA + 2,3,4,5-Tetrahydrodipicolinate -> CoA + N-Succinyl-2-L-amino-6-oxoheptanedioate | cytosol | 2.3.1.117 | - | -
Succinyldiaminopimelate transaminase | 2-Oxoglutarate + N-Succinyl-LL-2,6-diaminoheptanedioate <-> L-Glutamate + N-Succinyl-2-L-amino-6-oxoheptanedioate | cytosol | 2.6.1.17 | EDM97442_1 or EDM98180_1 | -
Succinyl-diaminopimelate desuccinylase | H2O + N-Succinyl-LL-2,6-diaminoheptanedioate -> LL-2,6-Diaminoheptanedioate + Succinate | cytosol | 3.5.1.18 | EDN00591_1 or EDN02010_1 | -
Diaminopimelate epimerase | LL-2,6-Diaminoheptanedioate <-> Meso-2,6-Diaminoheptanedioate | cytosol | 5.1.1.7 | EDM98750_1 | -
Diaminopimelate decarboxylase | Meso-2,6-Diaminoheptanedioate + H+ -> CO2 + L-Lysine | cytosol | 4.1.1.20 | EDM97924_1 | -
Lysine decarboxylase | H+ + L-Lysine -> 1,5-Diaminopentane + CO2 | cytosol | 4.1.1.18 | EDN00143_1 or EDN01730_1 | -
Threonine synthase | H2O + O-Phospho-L-homoserine -> Phosphate + L-Threonine | cytosol | 4.2.3.1 | EDM98467_1 or EDN00089_1 or EDN01680_1 | -

Genes: EDM98050_1, EDM97924_1, EDM98750_1, EDN00244_1, EDN00243_1, EDM98051_1, EDN00143_1, EDN01730_1, EDN00591_1, EDN02010_1, EDM97442_1, EDM98180_1, EDM98467_1, EDN00089_1, EDN01680_1

Subsystem: Threonine and Lysine Metabolism